Metabolic pathways - Kitasatospora hibisci (part 3 of 4)
KEGG pathway knb01100
Organism: Kitasatospora hibisci (Prokaryotes > Bacteria > Actinomycetota > Kitasatospora)
Genes are placed on KEGG's reference pathway by orthology. The organism may not use every step.
Only part of this genome's gene assignments is listed here.

Further reactions:
  3-Ketopimeloyl-[acp] methyl ester <=> 3-Hydroxypimeloyl-[acp] methyl ester. 3-Ketopimeloyl-[acp] methyl ester + NADPH + H+ <=> 3-Hydroxypimeloyl-[acp] methyl ester + NADP+ (R10120, EC 1.1.1.100). Catalysed by 3-oxoacyl-[acyl-carrier protein] reductase: ACF9IK_31650, ACF9IK_36810.
  3-Hydroxypimeloyl-[acp] methyl ester <=> Enoylpimeloyl-[acp] methyl ester. 3-Hydroxypimeloyl-[acp] methyl ester <=> Enoylpimeloyl-[acp] methyl ester + H2O (R10121, EC 4.2.1.59). Catalysed by 3-hydroxyacyl-[acyl-carrier-protein] dehydratase: fabZ, ACF9IK_29065.
  GTP <=> 2,5-Diamino-6-(5-phospho-D-ribosylamino)pyrimidin-4(3H)-one. GTP + 4 H2O <=> Formate + 2,5-Diamino-6-(5-phospho-D-ribosylamino)pyrimidin-4(3H)-one + 2 Orthophosphate (R00425, EC 3.5.4.25). Catalysed by GTP cyclohydrolase II: ribA (ACF9IK_07100).
  5-Amino-6-(1-D-ribitylamino)uracil + L-3,4-Dihydroxybutan-2-one 4-phosphate <=> 6,7-Dimethyl-8-(D-ribityl)lumazine. 5-Amino-6-(1-D-ribitylamino)uracil + L-3,4-Dihydroxybutan-2-one 4-phosphate <=> 6,7-Dimethyl-8-(D-ribityl)lumazine + 2 H2O + Orthophosphate (R04457, EC 2.5.1.78). Catalysed by 6,7-dimethyl-8-ribityllumazine synthase: ribH (ACF9IK_29635).
  4-Hydroxybenzoate + all-trans-Polyprenyl diphosphate <=> 4-Hydroxy-3-polyprenylbenzoate. all-trans-Polyprenyl diphosphate + 4-Hydroxybenzoate <=> 4-Hydroxy-3-polyprenylbenzoate + Diphosphate (R05000, EC 2.5.1.39). Catalysed by 4-hydroxybenzoate polyprenyltransferase: mqnP (ACF9IK_20905).
  2-Polyprenyl-6-hydroxyphenol <=> 2-Polyprenyl-6-methoxyphenol. 2-Polyprenyl-6-hydroxyphenol + S-Adenosyl-L-methionine <=> 2-Polyprenyl-6-methoxyphenol + S-Adenosyl-L-homocysteine (R08769, EC 2.1.1.222). Catalysed by 2-polyprenyl-6-hydroxyphenyl methylase / 3-demethylubiquinone-9 3-methyltransferase: ubiG (ACF9IK_04725).
  3-Demethylubiquinol <=> Ubiquinol. S-Adenosyl-L-methionine + 3-Demethylubiquinol <=> S-Adenosyl-L-homocysteine + Ubiquinol (R12657, EC 2.1.1.64). Catalysed by 2-polyprenyl-6-hydroxyphenyl methylase / 3-demethylubiquinone-9 3-methyltransferase: ubiG.
  L-Homoserine <=> O-Phospho-L-homoserine. ATP + L-Homoserine <=> ADP + O-Phospho-L-homoserine (R01771, EC 2.7.1.39). Catalysed by homoserine kinase: thrB (ACF9IK_12965).
  L-Homocysteine <=> L-Methionine. 5-Methyltetrahydrofolate + L-Homocysteine <=> Tetrahydrofolate + L-Methionine (R00946, EC 2.1.1.13). Catalysed by 5-methyltetrahydrofolate--homocysteine methyltransferase: metH (ACF9IK_27830).
  L-Homocysteine <=> L-Methionine. 5-Methyltetrahydropteroyltri-L-glutamate + L-Homocysteine <=> Tetrahydropteroyltri-L-glutamate + L-Methionine (R04405, EC 2.1.1.14). Catalysed by 5-methyltetrahydropteroyltriglutamate--homocysteine methyltransferase: metE (ACF9IK_35585).
  Cob(II)yrinate a,c diamide <=> Adenosyl cobyrinate a,c diamide. 2 ATP + 2 Cob(II)yrinate a,c diamide + [Reduced NADPH---hemoprotein reductase] <=> 2 Triphosphate + 2 Adenosyl cobyrinate a,c diamide + [Oxidized NADPH---hemoprotein reductase] (R12184, EC 2.5.1.17). Catalysed by cob(I)alamin adenosyltransferase: cobO (ACF9IK_10175).
  Adenosyl cobinamide <=> Adenosyl cobinamide phosphate. Adenosyl cobinamide + ATP <=> Adenosyl cobinamide phosphate + ADP (R05221, EC 2.7.1.156). Catalysed by adenosylcobinamide kinase / adenosylcobinamide-phosphate guanylyltransferase: cobU (ACF9IK_25780).
  Adenosyl cobinamide <=> Adenosyl cobinamide phosphate. Adenosyl cobinamide + GTP <=> Adenosyl cobinamide phosphate + GDP (R06558, EC 2.7.1.156). Catalysed by adenosylcobinamide kinase / adenosylcobinamide-phosphate guanylyltransferase: cobU.
  Adenosyl cobinamide phosphate <=> Adenosine-GDP-cobinamide. Adenosyl cobinamide phosphate + GTP <=> Adenosine-GDP-cobinamide + Diphosphate (R05222, EC 2.7.7.62). Catalysed by adenosylcobinamide kinase / adenosylcobinamide-phosphate guanylyltransferase: cobU.
  trans-Cinnamate <=> cis-3-(3-Carboxyethenyl)-3,5-cyclohexadiene-1,2-diol. trans-Cinnamate + Oxygen + NADH + H+ <=> cis-3-(3-Carboxyethenyl)-3,5-cyclohexadiene-1,2-diol + NAD+ (R06783, EC 1.14.12.19). Catalysed by 3-phenylpropionate/trans-cinnamate dioxygenase ferredoxin reductase component: ACF9IK_04070.
  Phenylacetic acid <=> Phenylacetyl-CoA. ATP + Phenylacetic acid + CoA <=> AMP + Diphosphate + Phenylacetyl-CoA (R02539, EC 6.2.1.30). Catalysed by phenylacetate-CoA ligase: paaK (ACF9IK_29335).
  Phenylacetyl-CoA <=> 2-(1,2-Epoxy-1,2-dihydrophenyl)acetyl-CoA. Phenylacetyl-CoA + Oxygen + NADPH + H+ <=> 2-(1,2-Epoxy-1,2-dihydrophenyl)acetyl-CoA + H2O + NADP+ (R09838, EC 1.14.13.149). Catalysed by ring-1,2-phenylacetyl-CoA epoxidase subunit PaaA: paaA (ACF9IK_05500), paaA (ACF9IK_08115); ring-1,2-phenylacetyl-CoA epoxidase subunit PaaB: paaB (ACF9IK_08110); ring-1,2-phenylacetyl-CoA epoxidase subunit PaaC: paaC (ACF9IK_05510), paaC (ACF9IK_08105); ring-1,2-phenylacetyl-CoA epoxidase subunit PaaD: paaD (ACF9IK_05515), paaD (ACF9IK_08100); ring-1,2-phenylacetyl-CoA epoxidase subunit PaaE: paaE (ACF9IK_08095).
  (Z)-But-2-ene-1,2,3-tricarboxylate <=> (2S,3R)-3-Hydroxybutane-1,2,3-tricarboxylate. (2S,3R)-3-Hydroxybutane-1,2,3-tricarboxylate <=> (Z)-But-2-ene-1,2,3-tricarboxylate + H2O (R04425, EC 4.2.1.99). Catalysed by aconitate hydratase A / 2-methylisocitrate dehydratase: acnA.
  (2S,3R)-3-Hydroxybutane-1,2,3-tricarboxylate <=> Succinate. (2S,3R)-3-Hydroxybutane-1,2,3-tricarboxylate <=> Pyruvate + Succinate (R00409, EC 4.1.3.30). Catalysed by isocitrate/methylisocitrate lyase: aceA.
  L-Leucine <=> 4-Methyl-2-oxopentanoate. L-Leucine + 2-Oxoglutarate <=> 4-Methyl-2-oxopentanoate + L-Glutamate (R01090, EC 2.6.1.42). Catalysed by branched-chain amino acid aminotransferase: ACF9IK_12320, ACF9IK_23120.
  4-Methyl-2-oxopentanoate + Thiamin diphosphate <=> 3-Methyl-1-hydroxybutyl-ThPP + CO2 (R07601, EC 1.2.4.4). Catalysed by 2-oxoisovalerate dehydrogenase E1 component subunit alpha: pdhA (ACF9IK_17405), pdhA (ACF9IK_17895).
  3-Methyl-1-hydroxybutyl-ThPP + Enzyme N6-(lipoyl)lysine <=> [Dihydrolipoyllysine-residue (2-methylpropanoyl)transferase] S-(3-methylbutanoyl)dihydrolipoyllysine + Thiamin diphosphate (R07602, EC 1.2.4.4). Catalysed by 2-oxoisovalerate dehydrogenase E1 component subunit alpha: pdhA.
  [Dihydrolipoyllysine-residue (2-methylpropanoyl)transferase] S-(3-methylbutanoyl)dihydrolipoyllysine <=> 3-Methylbutanoyl-CoA + Enzyme N6-(dihydrolipoyl)lysine. 3-Methylbutanoyl-CoA + Enzyme N6-(dihydrolipoyl)lysine <=> CoA + [Dihydrolipoyllysine-residue (2-methylpropanoyl)transferase] S-(3-methylbutanoyl)dihydrolipoyllysine (R04097, EC 2.3.1.168). Catalysed by 2-oxoisovalerate dehydrogenase E2 component (dihydrolipoyl transacylase): ACF9IK_17395.
  Enzyme N6-(dihydrolipoyl)lysine <=> Enzyme N6-(lipoyl)lysine. Enzyme N6-(dihydrolipoyl)lysine + NAD+ <=> Enzyme N6-(lipoyl)lysine + NADH + H+ (R07618, EC 1.8.1.4). Catalysed by dihydrolipoyl dehydrogenase: lpdA.
  3-Methylcrotonyl-CoA <=> 3-Methylglutaconyl-CoA. ATP + 3-Methylcrotonyl-CoA + HCO3- <=> ADP + Orthophosphate + 3-Methylglutaconyl-CoA (R04138, EC 6.4.1.4). Catalysed by 3-methylcrotonyl-CoA carboxylase beta subunit: ACF9IK_23670.
  (S)-3-Hydroxy-3-methylglutaryl-CoA <=> Acetoacetate. (S)-3-Hydroxy-3-methylglutaryl-CoA <=> Acetyl-CoA + Acetoacetate (R01360, EC 4.1.3.4). Catalysed by hydroxymethylglutaryl-CoA lyase: ACF9IK_23660.
  D-Fructose 6-phosphate <=> D-Mannose 6-phosphate. D-Mannose 6-phosphate <=> D-Fructose 6-phosphate (R00772, EC 5.3.1.8). Catalysed by mannose-6-phosphate isomerase: manA (ACF9IK_17830).
  Oxaloacetate <=> L-Aspartate. L-Aspartate + 2-Oxoglutarate <=> Oxaloacetate + L-Glutamate (R00355, EC 2.6.1.1). Catalysed by aspartate aminotransferase: ACF9IK_01530, ACF9IK_21310.
  Pyruvate <=> L-Alanine. L-Alanine + 2-Oxoglutarate <=> Pyruvate + L-Glutamate (R00258, EC 2.6.1.2). Catalysed by alanine-synthesizing transaminase: ACF9IK_14185.
  N-Acetyl-L-glutamate <=> N-Acetyl-L-glutamate 5-phosphate. ATP + N-Acetyl-L-glutamate <=> ADP + N-Acetyl-L-glutamate 5-phosphate (R02649, EC 2.7.2.8). Catalysed by acetylglutamate kinase: argB (ACF9IK_28255).
  N-Acetyl-L-glutamate 5-phosphate <=> N-Acetyl-L-glutamate 5-semialdehyde. N-Acetyl-L-glutamate 5-semialdehyde + Orthophosphate + NADP+ <=> N-Acetyl-L-glutamate 5-phosphate + NADPH + H+ (R03443, EC 1.2.1.38). Catalysed by N-acetyl-gamma-glutamyl-phosphate reductase: argC (ACF9IK_28245).
  Anthraniloyl-CoA <=> 2-Methylquinolin-4-ol. Anthraniloyl-CoA + 2 Malonyl-CoA <=> 2-Methylquinolin-4-ol + 3 CO2 + 3 CoA (R12049, EC 2.3.1.-). Catalysed by acyl carrier protein: ACF9IK_05495.
  Indoleglycerol phosphate <=> Indole. Indoleglycerol phosphate <=> Indole + D-Glyceraldehyde 3-phosphate (R02340, EC 4.2.1.20). Catalysed by tryptophan synthase alpha chain: trpA (ACF9IK_26460).
  3-Dehydroquinate <=> 3-Dehydroshikimate. 3-Dehydroquinate <=> 3-Dehydroshikimate + H2O (R03084, EC 4.2.1.10). Catalysed by 3-dehydroquinate dehydratase II: aroQ (ACF9IK_28655).
  Shikimate 3-phosphate <=> 5-O-(1-Carboxyvinyl)-3-phosphoshikimate. Phosphoenolpyruvate + Shikimate 3-phosphate <=> Orthophosphate + 5-O-(1-Carboxyvinyl)-3-phosphoshikimate (R03460, EC 2.5.1.19). Catalysed by 3-phosphoshikimate 1-carboxyvinyltransferase: aroA (ACF9IK_13410).
  5-O-(1-Carboxyvinyl)-3-phosphoshikimate <=> Chorismate. 5-O-(1-Carboxyvinyl)-3-phosphoshikimate <=> Chorismate + Orthophosphate (R01714, EC 4.2.3.5). Catalysed by chorismate synthase: aroC (ACF9IK_28640).
  Acetyl phosphate <=> Acetyl-CoA. Acetyl-CoA + Orthophosphate <=> CoA + Acetyl phosphate (R00230, EC 2.3.1.8). Catalysed by phosphate acetyltransferase: pta (ACF9IK_12680).
  5,10-Methylenetetrahydrofolate <=> 5-Methyltetrahydrofolate. 5-Methyltetrahydrofolate + NAD+ <=> 5,10-Methylenetetrahydrofolate + NADH + H+ (R07168, EC 1.5.1.54). Catalysed by methylenetetrahydrofolate reductase (NADH): metF (ACF9IK_26090).
  2-Oxo-3-hydroxy-4-phosphobutanoate <=> O-Phospho-4-hydroxy-L-threonine. O-Phospho-4-hydroxy-L-threonine + 2-Oxoglutarate <=> 2-Oxo-3-hydroxy-4-phosphobutanoate + L-Glutamate (R05085, EC 2.6.1.52). Catalysed by phosphoserine aminotransferase: serC.
  Pyridoxine phosphate <=> Pyridoxal phosphate. Pyridoxine phosphate + Oxygen <=> Hydrogen peroxide + Pyridoxal phosphate (R00278, EC 1.4.3.5). Catalysed by pyridoxamine 5'-phosphate oxidase: pdxH (ACF9IK_15355).
  L-4-Hydroxyphenylglycine + L-Arginine + L-Serine <=> Nocardicin G. 5 ATP + 3 L-4-Hydroxyphenylglycine + L-Arginine + L-Serine + H2O <=> 5 AMP + 5 Diphosphate + Nocardicin G + L-4-Hydroxyphenylglycyl-L-arginine (R10880). Catalysed by MbtH protein: ACF9IK_31030.
  O-Phospho-L-serine <=> N-[(2S)-2-Amino-2-carboxyethyl]-L-glutamate. O-Phospho-L-serine + L-Glutamate <=> N-[(2S)-2-Amino-2-carboxyethyl]-L-glutamate + Orthophosphate (R11705, EC 2.5.1.140). Catalysed by N-(2-amino-2-carboxyethyl)-L-glutamate synthase: sbnA (ACF9IK_17040).
  Thiamin monophosphate <=> Thiamine. Thiamin monophosphate + H2O <=> Thiamine + Orthophosphate (R02135, EC 3.1.3.100). Catalysed by ribosome biogenesis GTPase / thiamine phosphate phosphatase: rsgA (ACF9IK_13415), rsgA (ACF9IK_26885).
  2-trans,6-trans-Farnesal <=> Farnesoic acid. 2-trans,6-trans-Farnesal + NAD+ + H2O <=> Farnesoic acid + NADH + H+ (R08146, EC 1.2.1.3). Catalysed by aldehyde dehydrogenase (NAD+): ACF9IK_26520.
  5,6-Dihydrouracil <=> 3-Ureidopropionate. 5,6-Dihydrouracil + H2O <=> 3-Ureidopropionate (R02269, EC 3.5.2.2). Catalysed by dihydropyrimidinase: hydA (ACF9IK_08150).
  (R)-5,6-Dihydrothymine <=> (R)-3-Ureidoisobutyrate. (R)-5,6-Dihydrothymine + H2O <=> (R)-3-Ureidoisobutyrate (R03055, EC 3.5.2.2). Catalysed by dihydropyrimidinase: hydA.
  Orotidine 5'-phosphate <=> UMP. Orotidine 5'-phosphate <=> UMP + CO2 (R00965, EC 4.1.1.23). Catalysed by orotidine-5'-phosphate decarboxylase: pyrF (ACF9IK_28755).
  (2S)-2-Phospholactate <=> (2S)-Lactyl-2-diphospho-5'-guanosine. (2S)-2-Phospholactate + GTP <=> (2S)-Lactyl-2-diphospho-5'-guanosine + Diphosphate (R09397, EC 2.7.7.68). Catalysed by 2-phospho-L-lactate/phosphoenolpyruvate guanylyltransferase: cofC (ACF9IK_12200).
  (2S)-Lactyl-2-diphospho-5'-guanosine + 7,8-Didemethyl-8-hydroxy-5-deazariboflavin <=> Coenzyme F420-0. 7,8-Didemethyl-8-hydroxy-5-deazariboflavin + (2S)-Lactyl-2-diphospho-5'-guanosine <=> Coenzyme F420-0 + GMP (R09398, EC 2.7.8.28). Catalysed by LPPG:FO 2-phospho-L-lactate transferase: cofD (ACF9IK_22585).
  7,8-Diaminononanoate <=> Dethiobiotin. ATP + 7,8-Diaminononanoate + CO2 <=> ADP + Orthophosphate + Dethiobiotin (R03182, EC 6.3.3.3). Catalysed by dethiobiotin synthetase: bioD (ACF9IK_32210).
  Dethiobiotin <=> Biotin. Dethiobiotin + Sulfur donor + 2 S-Adenosyl-L-methionine + 2 e- + 2 H+ <=> Biotin + 2 L-Methionine + 2 5'-Deoxyadenosine (R01078, EC 2.8.1.6). Catalysed by biotin synthase: bioB (ACF9IK_32220).
  L-Tyrosine <=> Tyramine. L-Tyrosine <=> Tyramine + CO2 (R00736, EC 4.1.1.25). Catalysed by tyrosine decarboxylase / aspartate 1-decarboxylase: mfnA.
  Indoleglycerol phosphate <=> L-Tryptophan. L-Serine + Indoleglycerol phosphate <=> L-Tryptophan + D-Glyceraldehyde 3-phosphate + H2O (R02722, EC 4.2.1.20). Catalysed by tryptophan synthase alpha chain: trpA.
  LysW-gamma-L-alpha-aminoadipyl 6-phosphate <=> LysW-gamma-L-alpha-aminoadipate 6-semialdehyde. LysW-gamma-L-alpha-aminoadipyl 6-phosphate + NADPH + H+ <=> LysW-gamma-L-alpha-aminoadipate 6-semialdehyde + NADP+ + Orthophosphate (R09777, EC 1.2.1.103). Catalysed by [amino group carrier protein]-6-phospho-L-2-aminoadipate/5-phospho-L-glutamate reductase: argC (ACF9IK_36775).
  L-Tyrosine <=> 3-(4-Hydroxyphenyl)pyruvate. L-Tyrosine + 2-Oxoglutarate <=> 3-(4-Hydroxyphenyl)pyruvate + L-Glutamate (R00734, EC 2.6.1.1). Catalysed by aspartate aminotransferase: ACF9IK_01530, ACF9IK_21310.
  4-Fumarylacetoacetate <=> Acetoacetate + Fumarate. Acetoacetate + Fumarate <=> 4-Fumarylacetoacetate + H2O (R01364, EC 3.7.1.2). Catalysed by fumarylacetoacetase: fahA (ACF9IK_08295).
  O-Phospho-L-homoserine <=> L-Threonine. O-Phospho-L-homoserine + H2O <=> L-Threonine + Orthophosphate (R01466, EC 4.2.3.1). Catalysed by threonine synthase: thrC (ACF9IK_12970), thrC (ACF9IK_15600).
  LysW-L-glutamyl 5-phosphate <=> LysW-L-glutamate 5-semialdehyde. LysW-L-glutamyl 5-phosphate + NADPH + H+ <=> LysW-L-glutamate 5-semialdehyde + NADP+ + Orthophosphate (R10931, EC 1.2.1.106). Catalysed by [amino group carrier protein]-6-phospho-L-2-aminoadipate/5-phospho-L-glutamate reductase: argC.
  8-Demethyl-8-(2,3-di-O-methyl-alpha-L-rhamnosyl)tetracenomycin C <=> 8-Demethyl-8-(2,3,4-tri-O-methyl-alpha-L-rhamnosyl)tetracenomycin C. S-Adenosyl-L-methionine + 8-Demethyl-8-(2,3-di-O-methyl-alpha-L-rhamnosyl)tetracenomycin C <=> S-Adenosyl-L-homocysteine + 8-Demethyl-8-(2,3,4-tri-O-methyl-alpha-L-rhamnosyl)tetracenomycin C (R10958, EC 2.1.1.307). Catalysed by 8-demethyl-8-(2,3-dimethoxy-alpha-L-rhamnosyl)tetracenomycin-C 4'-O-methyltransferase: ACF9IK_31755.
  GTP <=> (8S)-3',8-Cyclo-7,8-dihydroguanosine 5'-triphosphate. GTP + S-Adenosyl-L-methionine + Reduced acceptor <=> (8S)-3',8-Cyclo-7,8-dihydroguanosine 5'-triphosphate + 5'-Deoxyadenosine + L-Methionine + Acceptor (R09394, EC 4.1.99.22). Catalysed by GTP 3',8-cyclase: moaA (ACF9IK_09910), moaA (ACF9IK_26995).
  (8S)-3',8-Cyclo-7,8-dihydroguanosine 5'-triphosphate <=> Precursor Z. (8S)-3',8-Cyclo-7,8-dihydroguanosine 5'-triphosphate + H2O <=> Precursor Z + Diphosphate (R11372, EC 4.6.1.17). Catalysed by cyclic pyranopterin monophosphate synthase: moaC (ACF9IK_14805).
  3-Aminopropanal <=> beta-Alanine. 3-Aminopropanal + NAD+ + H2O <=> beta-Alanine + NADH + H+ (R00904, EC 1.2.1.3). Catalysed by aldehyde dehydrogenase (NAD+): ACF9IK_26520.
  8-Amino-7-(carboxyamino)nonanoate <=> Dethiobiotin. 8-Amino-7-(carboxyamino)nonanoate + ATP <=> Dethiobiotin + ADP + Orthophosphate (R12934, EC 6.3.3.3). Catalysed by dethiobiotin synthetase: bioD.
  dTDP-glucose <=> dTDP-4-oxo-6-deoxy-D-glucose. dTDP-glucose <=> dTDP-4-oxo-6-deoxy-D-glucose + H2O (R06513, EC 4.2.1.46). Catalysed by dTDP-glucose 4,6-dehydratase: rfbB (ACF9IK_24060), rfbB (ACF9IK_31765).
  N6-(1,2-Dicarboxyethyl)-AMP <=> AMP. N6-(1,2-Dicarboxyethyl)-AMP <=> Fumarate + AMP (R01083, EC 4.3.2.2). Catalysed by adenylosuccinate lyase: purB.
  UMP <=> UDP. ATP + UMP <=> ADP + UDP (R00158, EC 2.7.4.22). Catalysed by uridylate kinase: pyrH (ACF9IK_11920).
  N4-Acetylaminobutanal <=> 4-Acetamidobutanoate. N4-Acetylaminobutanal + NAD+ + H2O <=> 4-Acetamidobutanoate + NADH + H+ (R05050, EC 1.2.1.3). Catalysed by aldehyde dehydrogenase (NAD+): ACF9IK_26520.
  (R)-2-Methylmalate <=> 2-Methylmaleate. (R)-2-Methylmalate <=> 2-Methylmaleate + H2O (R03896, EC 4.2.1.35). Catalysed by 3-isopropylmalate/(R)-2-methylmalate dehydratase large subunit: leuC; 3-isopropylmalate/(R)-2-methylmalate dehydratase small subunit: leuD.
  2-Methylmaleate <=> D-erythro-3-Methylmalate. 2-Methylmaleate + H2O <=> D-erythro-3-Methylmalate (R03898, EC 4.2.1.35). Catalysed by 3-isopropylmalate/(R)-2-methylmalate dehydratase large subunit: leuC; 3-isopropylmalate/(R)-2-methylmalate dehydratase small subunit: leuD.
  2,5-Dioxopentanoate <=> 2-Oxoglutarate. 2,5-Dioxopentanoate + NADP+ + H2O <=> 2-Oxoglutarate + NADPH + H+ (R00264, EC 1.2.1.3). Catalysed by aldehyde dehydrogenase (NAD+): ACF9IK_26520.
  (S)-1-Pyrroline-5-carboxylate <=> L-Proline. L-Proline + NAD+ <=> (S)-1-Pyrroline-5-carboxylate + NADH + H+ (R01248, EC 1.5.1.2). Catalysed by pyrroline-5-carboxylate reductase: proC.
  Prephenate <=> Phenylpyruvate. Prephenate <=> Phenylpyruvate + H2O + CO2 (R01373, EC 4.2.1.51). Catalysed by prephenate dehydratase: pheA (ACF9IK_16820).
  Phenylpyruvate <=> L-Phenylalanine. L-Phenylalanine + 2-Oxoglutarate <=> Phenylpyruvate + L-Glutamate (R00694, EC 2.6.1.1). Catalysed by aspartate aminotransferase: ACF9IK_01530, ACF9IK_21310.
  4-Aminobutanoate <=> Succinate semialdehyde. 4-Aminobutanoate + 2-Oxoglutarate <=> Succinate semialdehyde + L-Glutamate (R01648, EC 2.6.1.19). Catalysed by 4-aminobutyrate aminotransferase / (S)-3-amino-2-methylpropionate transaminase / 5-aminovalerate transaminase: gabT.
  Isocitrate <=> Citrate. Citrate <=> Isocitrate (R01324, EC 4.2.1.3). Catalysed by aconitate hydratase A / 2-methylisocitrate dehydratase: acnA.
  L-Arogenate <=> L-Phenylalanine. L-Arogenate <=> L-Phenylalanine + H2O + CO2 (R00691, EC 4.2.1.51). Catalysed by prephenate dehydratase: pheA.
  dTDP-4-oxo-6-deoxy-D-glucose <=> dTDP-4-oxo-6-deoxy-D-allose (R06437, EC 5.1.3.27). Catalysed by dTDP-4-dehydro-6-deoxy-D-glucose 3-epimerase: ACF9IK_31660.
  L-Glutamate 5-semialdehyde <=> L-Glutamate. L-Glutamate 5-semialdehyde + NADP+ + H2O <=> L-Glutamate + NADPH + H+ (R13148, EC 1.2.1.88). Catalysed by 1-pyrroline-5-carboxylate dehydrogenase: pruA (ACF9IK_10390), pruA (ACF9IK_22775).
  O-Acetyl-L-serine + Hydrogen sulfide <=> L-Cysteine. O-Acetyl-L-serine + Hydrogen sulfide <=> L-Cysteine + Acetate (R00897, EC 2.5.1.47). Catalysed by cysteine synthase: ACF9IK_06520.
  UDP-N-acetyl-alpha-D-glucosamine <=> UDP-N-acetyl-D-mannosamine (R00420, EC 5.1.3.14). Catalysed by UDP-N-acetylglucosamine 2-epimerase (non-hydrolysing): wecB (ACF9IK_24255).
  Hexadecanoic acid <=> Palmitoyl-CoA. ATP + Hexadecanoic acid + CoA <=> AMP + Palmitoyl-CoA + Diphosphate (R01280, EC 6.2.1.3). Catalysed by long-chain-fatty-acid---CoA ligase: ACF9IK_07680.
  Ubiquinone + NADH + H+ => Ubiquinol + NAD+. Ubiquinone + NADH + H+ + 4 H+ <=> Ubiquinol + NAD+ + 4 H+ (R11945, EC 7.1.1.2). Catalysed by NADH-quinone oxidoreductase subunit D: ACF9IK_20620; NADH-quinone oxidoreductase subunit E: nuoE (ACF9IK_15035); NADH-quinone oxidoreductase subunit F: nuoF (ACF9IK_15030); NADH-quinone oxidoreductase subunit H: nuoH (ACF9IK_15020), nuoH (ACF9IK_21070); NADH-quinone oxidoreductase subunit K: nuoK (ACF9IK_15005), nuoK (ACF9IK_21085); NADH-quinone oxidoreductase subunit M: ACF9IK_21095; NADH-quinone oxidoreductase subunit N: nuoN (ACF9IK_14990).
  D-Ribose 5-phosphate + D-Glyceraldehyde 3-phosphate + L-Glutamine <=> Pyridoxal phosphate. D-Ribose 5-phosphate + D-Glyceraldehyde 3-phosphate + L-Glutamine <=> Pyridoxal phosphate + L-Glutamate + 3 H2O + Orthophosphate (R10089, EC 4.3.3.6). Catalysed by pyridoxal 5'-phosphate synthase pdxS subunit: pdxS (ACF9IK_28485); pyridoxal 5'-phosphate synthase pdxT subunit: pdxT (ACF9IK_28490).
  2-Oxoadipate <=> Glutaryl-CoA. 2-Oxoadipate + CoA + NAD+ <=> Glutaryl-CoA + CO2 + NADH + H+ (R01933, EC 1.2.1.-). Catalysed by dihydrolipoyl dehydrogenase: lpdA.
  3-Oxostearoyl-[acp] <=> (3R)-3-Hydroxyoctadecanoyl-[acyl-carrier protein]. 3-Oxostearoyl-[acp] + NADPH + H+ <=> (3R)-3-Hydroxyoctadecanoyl-[acyl-carrier protein] + NADP+ (R07763, EC 1.1.1.100). Catalysed by 3-oxoacyl-[acyl-carrier protein] reductase: ACF9IK_31650, ACF9IK_36810.
  (3R)-3-Hydroxyoctadecanoyl-[acyl-carrier protein] <=> (2E)-Octadecenoyl-[acp]. (3R)-3-Hydroxyoctadecanoyl-[acyl-carrier protein] <=> (2E)-Octadecenoyl-[acp] + H2O (R07764, EC 2.3.1.-, 4.2.1.-). Catalysed by 3-hydroxyacyl-[acyl-carrier-protein] dehydratase: fabZ, ACF9IK_29065.
  Retinol <=> Retinal. Retinol + NAD+ <=> Retinal + NADH + H+ (R02124, EC 1.1.1.1). Catalysed by alcohol dehydrogenase: ACF9IK_02170.
  Butanoyl-CoA <=> Crotonoyl-CoA. Butanoyl-CoA + NADP+ <=> Crotonoyl-CoA + NADPH + H+ (R09738, EC 1.3.1.86). Catalysed by crotonyl-CoA reductase: ccrA (ACF9IK_10110).
  Crotonoyl-CoA <=> Butanoyl-CoA. Butanoyl-CoA + NAD+ <=> Crotonoyl-CoA + NADH + H+ (R01171, EC 1.3.1.44). Catalysed by enoyl-[acyl-carrier protein] reductase / trans-2-enoyl-CoA reductase (NAD+): ACF9IK_04970.
  3-Oxopropanoate <=> beta-Alanine. beta-Alanine + 2-Oxoglutarate <=> 3-Oxopropanoate + L-Glutamate (R00908, EC 2.6.1.19, 2.6.1.55). Catalysed by 4-aminobutyrate aminotransferase / (S)-3-amino-2-methylpropionate transaminase / 5-aminovalerate transaminase: gabT; taurine---2-oxoglutarate transaminase: ACF9IK_11875.
  Propanoyl-CoA <=> Propanoyl phosphate. Propanoyl-CoA + Orthophosphate <=> Propanoyl phosphate + CoA (R00921, EC 2.3.1.8). Catalysed by phosphate acetyltransferase: pta.
  Propanoyl-CoA <=> Enzyme N6-(S-propyldihydrolipoyl)lysine. Propanoyl-CoA + Enzyme N6-(dihydrolipoyl)lysine <=> CoA + Enzyme N6-(S-propyldihydrolipoyl)lysine (R10998, EC 2.3.1.168). Catalysed by 2-oxoisovalerate dehydrogenase E2 component (dihydrolipoyl transacylase): ACF9IK_17395.
  L-Glutamate <=> L-Glutamine. L-Glutamine + H2O <=> L-Glutamate + Ammonia (R00256, EC 3.5.1.2, 6.3.5.5). Catalysed by carbamoyl-phosphate synthase large subunit: carB; carbamoyl-phosphate synthase small subunit: carA; phosphoribosylformylglycinamidine synthase subunit PurQ / glutaminase: purQ.
  2-Oxoglutarate <=> L-Glutamate. 2 L-Glutamate + NADP+ <=> L-Glutamine + 2-Oxoglutarate + NADPH + H+ (R00114, EC 1.4.1.13). Catalysed by glutamate synthase (NADPH) large chain: gltB.
  L-Glutamate <=> (S)-1-Pyrroline-5-carboxylate. (S)-1-Pyrroline-5-carboxylate + NAD+ + 2 H2O <=> L-Glutamate + NADH + H+ (R00707, EC 1.2.1.88). Catalysed by 1-pyrroline-5-carboxylate dehydrogenase: pruA.
  2-Oxoglutarate <=> L-Glutamate. L-Glutamate + NAD+ + H2O <=> 2-Oxoglutarate + Ammonia + NADH + H+ (R00243, EC 1.4.1.3). Catalysed by glutamate dehydrogenase (NAD(P)+): ACF9IK_01550, ACF9IK_36790.
  Glyoxylate <=> 2-Hydroxy-3-oxopropanoate. 2 Glyoxylate <=> 2-Hydroxy-3-oxopropanoate + CO2 (R00013, EC 4.1.1.47). Catalysed by tartronate-semialdehyde synthase: gcl (ACF9IK_33305).
  (4R)-4-Hydroxy-2-oxoglutarate <=> L-erythro-4-Hydroxyglutamate. L-erythro-4-Hydroxyglutamate + 2-Oxoglutarate <=> (4R)-4-Hydroxy-2-oxoglutarate + L-Glutamate (R05052, EC 2.6.1.1). Catalysed by aspartate aminotransferase: ACF9IK_01530, ACF9IK_21310.
  L-erythro-4-Hydroxyglutamate <=> L-1-Pyrroline-3-hydroxy-5-carboxylate. L-1-Pyrroline-3-hydroxy-5-carboxylate + NAD+ + 2 H2O <=> L-erythro-4-Hydroxyglutamate + NADH + H+ (R04444, EC 1.2.1.88). Catalysed by 1-pyrroline-5-carboxylate dehydrogenase: pruA.
  L-erythro-4-Hydroxyglutamate <=> L-1-Pyrroline-3-hydroxy-5-carboxylate. L-1-Pyrroline-3-hydroxy-5-carboxylate + NADP+ + 2 H2O <=> L-erythro-4-Hydroxyglutamate + NADPH + H+ (R04445, EC 1.2.1.88). Catalysed by 1-pyrroline-5-carboxylate dehydrogenase: pruA.
  L-erythro-4-Hydroxyglutamate <=> L-4-Hydroxyglutamate semialdehyde. L-erythro-4-Hydroxyglutamate + NADH + H+ <=> L-4-Hydroxyglutamate semialdehyde + NAD+ + H2O (R05051, EC 1.2.1.88). Catalysed by 1-pyrroline-5-carboxylate dehydrogenase: pruA.
  L-Threonine <=> L-2-Amino-3-oxobutanoic acid. L-Threonine + NAD+ <=> L-2-Amino-3-oxobutanoic acid + NADH + H+ (R01465, EC 1.1.1.103). Catalysed by threonine 3-dehydrogenase: tdh (ACF9IK_32265).
  alpha-Aminopropiononitrile <=> Alanine. alpha-Aminopropiononitrile + 2 H2O <=> Alanine + Ammonia (R03542, EC 3.5.5.1). Catalysed by nitrilase: ACF9IK_32100.
  gamma-Amino-gamma-cyanobutanoate <=> Glutamate. gamma-Amino-gamma-cyanobutanoate + 2 H2O <=> Glutamate + Ammonia (R01887, EC 3.5.5.1). Catalysed by nitrilase: ACF9IK_32100.
  Acetaldehyde <=> Acetate. Acetaldehyde + NAD+ + H2O <=> Acetate + NADH + H+ (R00710, EC 1.2.1.3). Catalysed by aldehyde dehydrogenase (NAD+): ACF9IK_26520.
  Pyruvate <=> Acetyl-CoA. Pyruvate + CoA + NAD+ <=> Acetyl-CoA + CO2 + NADH + H+ (R00209, EC 1.2.1.104). Catalysed by pyruvate dehydrogenase E1 component subunit alpha: pdhA (ACF9IK_35785); pyruvate dehydrogenase E1 component: aceE (ACF9IK_24950); dihydrolipoyl dehydrogenase: lpdA.
  Pyruvate <=> Acetyl-CoA. Acetyl-CoA + Formate <=> CoA + Pyruvate (R00212, EC 2.3.1.54). Catalysed by formate C-acetyltransferase: pflB (ACF9IK_35650).
  L-Cysteate <=> 3-Sulfopyruvate. L-Cysteate + 2-Oxoglutarate <=> 3-Sulfopyruvate + L-Glutamate (R02433, EC 2.6.1.1). Catalysed by aspartate aminotransferase: ACF9IK_01530, ACF9IK_21310.
  3-Sulfinylpyruvate <=> 3-Sulfino-L-alanine. 3-Sulfino-L-alanine + 2-Oxoglutarate <=> 3-Sulfinylpyruvate + L-Glutamate (R02619, EC 2.6.1.1). Catalysed by aspartate aminotransferase: ACF9IK_01530, ACF9IK_21310.
  Taurine <=> Sulfoacetaldehyde. Taurine + 2-Oxoglutarate <=> Sulfoacetaldehyde + L-Glutamate (R01684, EC 2.6.1.55). Catalysed by taurine---2-oxoglutarate transaminase: ACF9IK_11875.
  Mercaptopyruvate <=> L-Cysteine. L-Cysteine + 2-Oxoglutarate <=> Mercaptopyruvate + Glutamate (R00896, EC 2.6.1.1). Catalysed by aspartate aminotransferase: ACF9IK_01530, ACF9IK_21310.
  Phosphoenolpyruvate <=> Pyruvate. Nucleoside triphosphate + Pyruvate <=> NDP + Phosphoenolpyruvate (R02320, EC 2.7.1.40). Catalysed by pyruvate kinase: pyk.
  Phosphoenolpyruvate <=> Enolpyruvoyl-2-diphospho-5'-guanosine. Phosphoenolpyruvate + GTP <=> Enolpyruvoyl-2-diphospho-5'-guanosine + Diphosphate (R12646, EC 2.7.7.105). Catalysed by 2-phospho-L-lactate/phosphoenolpyruvate guanylyltransferase: cofC.
  Enolpyruvoyl-2-diphospho-5'-guanosine <=> Dehydro coenzyme F420-0. Enolpyruvoyl-2-diphospho-5'-guanosine + 7,8-Didemethyl-8-hydroxy-5-deazariboflavin <=> GMP + Dehydro coenzyme F420-0 (R12648, EC 2.7.8.28). Catalysed by LPPG:FO 2-phospho-L-lactate transferase: cofD.
  2-Oxoglutarate <=> Succinyl-CoA. 2-Oxoglutarate + CoA + NAD+ <=> Succinyl-CoA + CO2 + NADH + H+ (R08549, EC 1.2.1.105). Catalysed by dihydrolipoyl dehydrogenase: lpdA.
  D-Glutamate <=> D-Glutamine. D-Glutamine + H2O <=> D-Glutamate + Ammonia (R01579, EC 3.5.1.2). Catalysed by phosphoribosylformylglycinamidine synthase subunit PurQ / glutaminase: purQ.
  trans,trans-Farnesyl diphosphate <=> (1E,4S,5E,7R)-Germacra-1(10),5-dien-11-ol. trans,trans-Farnesyl diphosphate + H2O <=> (1E,4S,5E,7R)-Germacra-1(10),5-dien-11-ol + Diphosphate (R07647, EC 4.2.3.22). Catalysed by germacradienol/geosmin synthase: ACF9IK_18750.
  (S)-Methylmalonate semialdehyde <=> Methylmalonate. (S)-Methylmalonate semialdehyde + NAD+ + H2O <=> Methylmalonate + NADH + H+ (R03869, EC 1.2.1.3). Catalysed by aldehyde dehydrogenase (NAD+): ACF9IK_26520.
  (S)-Methylmalonate semialdehyde <=> L-3-Aminoisobutanoate. L-3-Aminoisobutanoate + 2-Oxoglutarate <=> (S)-Methylmalonate semialdehyde + L-Glutamate (R04188, EC 2.6.1.22). Catalysed by 4-aminobutyrate aminotransferase / (S)-3-amino-2-methylpropionate transaminase / 5-aminovalerate transaminase: gabT.
  2-Methylpropanoyl-CoA <=> [Dihydrolipoyllysine-residue (2-methylpropanoyl)transferase] S-(2-methylpropanoyl)dihydrolipoyllysine. 2-Methylpropanoyl-CoA + Enzyme N6-(dihydrolipoyl)lysine <=> CoA + [Dihydrolipoyllysine-residue (2-methylpropanoyl)transferase] S-(2-methylpropanoyl)dihydrolipoyllysine (R02662, EC 2.3.1.168). Catalysed by 2-oxoisovalerate dehydrogenase E2 component (dihydrolipoyl transacylase): ACF9IK_17395.
  2-Phenylacetamide <=> Phenylacetic acid. 2-Phenylacetamide + H2O <=> Phenylacetic acid + Ammonia (R02540, EC 3.5.1.4). Catalysed by amidase: ACF9IK_03060, ACF9IK_35720.
  2,5-Dihydroxybenzoate <=> Maleylpyruvate. 2,5-Dihydroxybenzoate + Oxygen <=> Maleylpyruvate (R02656, EC 1.13.11.4). Catalysed by gentisate 1,2-dioxygenase: ACF9IK_32105.
  L-Phenylalanine <=> 2-Phenylacetamide. L-Phenylalanine + Oxygen <=> 2-Phenylacetamide + CO2 (R00698, EC 1.11.1.21). Catalysed by catalase-peroxidase: katG (ACF9IK_31630).
  3-(4-Hydroxyphenyl)pyruvate <=> (S)-4-Hydroxymandelate. 3-(4-Hydroxyphenyl)pyruvate + Oxygen <=> (S)-4-Hydroxymandelate + CO2 (R06632, EC 1.13.11.46). Catalysed by 4-hydroxymandelate synthase: hppD (ACF9IK_03425), hppD (ACF9IK_29090).
  (S)-4-Hydroxymandelate <=> 4-Hydroxyphenylglyoxylate. (S)-4-Hydroxymandelate + Oxygen <=> 4-Hydroxyphenylglyoxylate + Hydrogen peroxide (R06633, EC 1.1.3.46). Catalysed by 4-hydroxymandelate oxidase: ACF9IK_03385.
  Mandelonitrile <=> Prunasin. Prunasin + H2O <=> Mandelonitrile + D-Glucose (R02558, EC 3.2.1.21). Catalysed by beta-glucosidase: ACF9IK_15140.
  Prunasin <=> Amygdalin. Prunasin + D-Glucose <=> Amygdalin + H2O (R02985, EC 3.2.1.21). Catalysed by beta-glucosidase: ACF9IK_15140.
  Quercetin <=> Isoquercitrin. Isoquercitrin + H2O <=> Quercetin + beta-D-Glucose (R13065, EC 3.2.1.21). Catalysed by beta-glucosidase: ACF9IK_15140.
  4-Coumaryl alcohol <=> p-Hydroxyphenyl lignin (R04007, EC 1.11.1.21). Catalysed by catalase-peroxidase: katG.
  Coniferyl alcohol <=> Guaiacyl lignin (R02596, EC 1.11.1.21). Catalysed by catalase-peroxidase: katG.
  Sinapyl alcohol <=> Syringyl lignin (R03919, EC 1.11.1.21). Catalysed by catalase-peroxidase: katG.
  Itaconate <=> Itaconyl-CoA. ATP + Itaconate + CoA <=> ADP + Orthophosphate + Itaconyl-CoA (R02404, EC 6.2.1.5). Catalysed by succinyl-CoA synthetase alpha subunit: sucD; succinyl-CoA synthetase beta subunit: sucC.
  GDP <=> GTP. GTP + Pyruvate <=> GDP + Phosphoenolpyruvate (R00430, EC 2.7.1.40). Catalysed by pyruvate kinase: pyk.
  Guanine <=> GMP. GMP + Diphosphate <=> Guanine + 5-Phospho-alpha-D-ribose 1-diphosphate (R01229, EC 2.4.2.8). Catalysed by hypoxanthine phosphoribosyltransferase: hpt (ACF9IK_15730).
  Xanthine <=> Xanthosine 5'-phosphate. Xanthosine 5'-phosphate + Diphosphate <=> Xanthine + 5-Phospho-alpha-D-ribose 1-diphosphate (R02142, EC 2.4.2.8). Catalysed by hypoxanthine phosphoribosyltransferase: hpt.
  dGTP <=> dGMP. dGTP + H2O <=> dGMP + Diphosphate (R01855, EC 3.6.1.-). Catalysed by XTP/dITP diphosphohydrolase: rdgB (ACF9IK_23155).
